diacylglycerol synthesis, chloroplast in an organism or community that the file does not name
Subsystem of Model Exported from COBRA Toolbox (emilpaulitz/PCM), a genome-scale metabolic model of an organism or community that the file does not name. It holds 3 reactions.

- H2O, water [chloroplast] + [GP1001] PA(16:0/16:0) [chloroplastMembrane] → Orthophosphate [chloroplast] + [GL0201] DG(16:0/16:0) [chloroplastMembrane]. phosphatic acid phosphatase (EC 3.1.3.4), no gene assigned. PMID 17652095. KEGG R02239.
- H2O, water [chloroplast] + [GP1001] PA(18:1(9Z)/16:0), prokaryotic [chloroplastMembrane] → Orthophosphate [chloroplast] + [GL0201] DG(18:1(9Z)/16:0), prokaryotic [chloroplastMembrane]. phosphatic acid phosphatase (EC 3.1.3.4), no gene assigned. PMID 17652095. KEGG R02239.
- H2O, water [chloroplast] + [GP1001] PA(18:2(9Z,12Z)/18:2(9Z,12Z)) [chloroplastMembrane] → Orthophosphate [chloroplast] + [GL0201] DG(18:2(9Z,12Z)/18:2(9Z,12Z)) [chloroplastMembrane]. phosphatic acid phosphatase (EC 3.1.3.4), no gene assigned. PMID 17652095. KEGG R02239.